Penicillin and cephalosporin biosynthesis in Photobacterium profundum SS9
Subsystem of Path2Models BMID000000140369, a genome-scale metabolic model of Photobacterium profundum SS9. It holds 2 reactions and 2 genes.
The model assigns no subsystems; reactions are grouped by the KEGG pathway of their KEGG reaction, so a group may be only a fragment of its pathway. Arrows are two-way because the pipeline did not curate directions.

- H2O + penicillin <=> penicilloic acid in the intracellular. Penicillin hydrolase (EC 3.5.2.6), encoded by PBPRB0809.
- isopenicillin N(1-) + 2 H2O <=> N-[(5S)-5-ammonio-5-carboxylatopentanoyl]-L-cysteinyl-D-valinate + dioxygen in the intracellular. R04872 (EC 1.21.3.1), encoded by PBPRB0800.

Genes: PBPRB0809, PBPRB0800